One subsystem of AGORA2 Salmonella enterica subsp enterica serovar Montevideo str 531954, a genome-scale metabolic model of Salmonella enterica subsp enterica serovar Montevideo str 531954, version 2.01: 12 reactions and 20 genes.

- L-alanine <=> D-alanine in the cytosol. Alanine Racemase (EC 5.1.1.1), encoded by 745022.3.1013.peg or 745022.3.2785.peg. Rhea 20252; KEGG R00401; MetaNetX MNXR95693.
- 2 D-alanine + ATP => ADP + D-Alanyl-D-alanine + H+ + phosphate in the cytosol. D-alanine--D-alanine ligase (EC 6.3.2.4), no gene assigned. MetaNetX MNXR614.
- D-alanine + FAD + H2O => FADH2 + Ammonium + Pyruvate in the cytosol. D-Amino acid dehydrogenase (EC 1.4.99.1), encoded by SEEM954_RS35255 or WP_001266935.1. MetaNetX MNXR82105.
- N-acetyl-L-aspartate(2-) + H2O => Acetate + L-aspartate in the cytosol. N-Acetyl-L-Aspartate Amidohydrolase (EC 3.5.1.15), encoded by SEEM954_RS32735. MetaNetX MNXR101806.
- L-aspartate + ATP + L-citrulline => AMP + N(omega)-(L-Arginino)succinate + H+ + Diphosphate in the cytosol. Argininosuccinate Synthase (EC 6.3.4.5), encoded by 745022.3.113_23.peg. Rhea 10935; KEGG R01954; MetaNetX MNXR95949.
- N(omega)-(L-Arginino)succinate <=> L-arginine + Fumarate in the cytosol. Argininosuccinate Lyase (EC 4.3.2.1), encoded by 745022.3.2170_25.peg or 745022.3.909_26.peg. Rhea 24023; KEGG R01086; MetaNetX MNXR95948.
- L-aspartate + ATP + L-glutamine + H2O => AMP + L-asparagine + L-glutamate + H+ + Diphosphate in the cytosol. Asparagine Synthase (Glutamine-Hydrolysing) (EC 6.3.5.4), encoded by 745022.3.1721_11.peg. Rhea 12231; KEGG R00578; MetaNetX MNXR96059.
- L-aspartate + ATP + Ammonium <=> ADP + L-asparagine + H+ + phosphate in the cytosol. L Aspartate ammonia ligase ADP forming, encoded by SEEM954_RS41890 or WP_000442833.1. MetaNetX MNXR93660.
- L-asparagine + H2O => L-aspartate + Ammonium in the cytosol. L-Asparagine Amidohydrolase / Cyanoamino Acid Metabolism / Nitrogen Metabolism Ec:3.5.1.1 Ec:3.5.1.38, encoded by 745022.3.2256_16.peg or 745022.3.413_15.peg or 745022.3.4140_15.peg. MetaNetX MNXR81754.
- L-aspartate + ATP + Ammonium => AMP + L-asparagine + H+ + Diphosphate in the cytosol. asparagine synthetase (EC 6.3.1.1), encoded by 745022.3.688.peg. MetaNetX MNXR81756.
- L-aspartate => Fumarate + Ammonium in the cytosol. L-aspartase (EC 4.3.1.1), encoded by WP_000069440.1 or SEEM954_RS27400. Rhea 16604; KEGG R00490; MetaNetX MNXR96099.
- 2-Oxoglutarate + L-aspartate <=> L-glutamate + Oxaloacetate in the cytosol. Aspartate Transaminase (EC 2.6.1.1), encoded by 745022.3.1981.peg or 745022.3.2524.peg or 745022.3.2571.peg. Rhea 21827; KEGG R00355; MetaNetX MNXR96079.

Genes: 745022.3.1013.peg, 745022.3.2785.peg, 745022.3.2170_25.peg, 745022.3.909_26.peg, 745022.3.113_23.peg, 745022.3.1721_11.peg, 745022.3.688.peg, SEEM954_RS41890, WP_000442833.1, WP_000069440.1, SEEM954_RS27400, 745022.3.1981.peg, 745022.3.2524.peg, 745022.3.2571.peg, SEEM954_RS35255, WP_001266935.1, SEEM954_RS32735, 745022.3.2256_16.peg, 745022.3.413_15.peg, 745022.3.4140_15.peg

Subsystem: Alanine and aspartate metabolism